One subsystem of iGC535_Chlorobenzene (abzuniga22/gem3), a genome-scale metabolic model of Nitrosomonas europaea: 11 reactions and 9 genes.

reaction | equation | compartment | EC | gene rule | PMID
Acetolactate synthase | H+ + 2 Pyruvate → (S)-2-Acetolactate + CO2 | cytosol | 2.2.1.6 | (ALW85_RS06895) and (ALW85_RS06900) | -
Ketol-acid reductoisomerase (2,3-dihydroxy-3-methylbutanoate) | (R)-2,3-Dihydroxy-3-methylbutanoate + Nicotinamide adenine dinucleotide phosphate ⇌ (S)-2-Acetolactate + H+ + Nicotinamide adenine dinucleotide phosphate - reduced | cytosol | 1.1.1.383, 1.1.1.86 | ALW85_RS06890 | -
Dihydroxy-acid dehydratase (2,3-dihydroxy-3-methylbutanoate) | (R)-2,3-Dihydroxy-3-methylbutanoate → 3-Methyl-2-oxobutanoate + H2O | cytosol | 4.2.1.9 | ALW85_RS00570 | -
2-isopropylmalate synthase | 3-Methyl-2-oxobutanoate + Acetyl-CoA + H2O → 3-Carboxy-3-hydroxy-4-methylpentanoate + Coenzyme A + H+ | cytosol | 2.3.3.13 | ALW85_RS06875 | -
2-isopropylmalate hydratase | 2-Isopropylmaleate + H2O ⇌ 3-Carboxy-3-hydroxy-4-methylpentanoate | cytosol | 4.2.1.33 | ((ALW85_RS03580) and (ALW85_RS03590)) or (ALW85_RS03595) | -
Valine transaminase | 2-Oxoglutarate + L-Valine ⇌ 3-Methyl-2-oxobutanoate + L-Glutamate | cytosol | 2.6.1.42, 2.6.1.6 | ALW85_RS09855 | -
Isoleucine transaminase | 2-Oxoglutarate + L-Isoleucine ⇌ (S)-3-Methyl-2-oxopentanoate + L-Glutamate | cytosol | 2.6.1.42 | ALW85_RS09855 | -
3-isopropylmalate dehydrogenase | 3-Carboxy-2-hydroxy-4-methylpentanoate + Nicotinamide adenine dinucleotide → 3-Carboxy-4-methyl-2-oxopentanoate + H+ + Nicotinamide adenine dinucleotide - reduced | cytosol | 1.1.1.85 | ALW85_RS03595 | -
3-isopropylmalate dehydratase | 3-Carboxy-2-hydroxy-4-methylpentanoate ⇌ 2-Isopropylmaleate + H2O | cytosol | 4.2.1.33 | ((ALW85_RS03580) and (ALW85_RS03590)) or (ALW85_RS03595) | -
Ketol-acid reductoisomerase (2-Acetolactate) | (S)-2-Aceto-2-hydroxybutanoate + H+ + Nicotinamide adenine dinucleotide phosphate - reduced ⇌ (R)-2,3-Dihydroxy-3-methylpentanoate + Nicotinamide adenine dinucleotide phosphate | cytosol | 1.1.1.86 | ALW85_RS06890 | -
Dihydroxy-acid dehydratase (2,3-dihydroxy-3-methylpentanoate) | (R)-2,3-Dihydroxy-3-methylpentanoate → (S)-3-Methyl-2-oxopentanoate + H2O | cytosol | 4.2.1.9 | ALW85_RS00570 | -

Genes: ALW85_RS06895, ALW85_RS06900, ALW85_RS00570, ALW85_RS09855, ALW85_RS03595, ALW85_RS03580, ALW85_RS03590, ALW85_RS06875, ALW85_RS06890

Subsystem: Valine, leucine and isoleucine biosynthesis